pcYeast (hongzhonglu/Unified_Yeast_GEMs_Database): Reactions with no subsystem (part 27 of 154)
Organism: Saccharomyces cerevisiae S288C
16594 reactions and 677 genes.

3393. r_2345_forward
   H2O + phosphatidate (1-16:0, 2-18:1) => phosphate + diglyceride (1-16:0, 2-18:1)  (endoplasmic reticulum membrane)
   Genes: PAH1 [YMR165C]

3394. r_2524_forward
   diglyceride (1-16:0, 2-18:1) + CDP-ethanolamine => H+ + CMP + phosphatidylethanolamine (1-16:0, 2-18:1)  (endoplasmic reticulum membrane)
   Genes: EPT1 [YHR123W]

3395. r_2492_forward
   S-adenosyl-L-methionine + phosphatidylethanolamine (1-16:0, 2-18:1) => H+ + S-adenosyl-L-homocysteine + phosphatidyl-N-methylethanolamine (1-16:0, 2-18:1)  (endoplasmic reticulum membrane)
   Genes: CHO2 [YGR157W]

3396. r_2500_forward
   S-adenosyl-L-methionine + phosphatidyl-N-methylethanolamine (1-16:0, 2-18:1) => H+ + S-adenosyl-L-homocysteine + phosphatidyl-N,N-dimethylethanolamine (1-16:0, 2-18:1)  (endoplasmic reticulum membrane)
   Genes: OPI3 [YJR073C]

3397. r_2508_forward
   S-adenosyl-L-methionine + phosphatidyl-N,N-dimethylethanolamine (1-16:0, 2-18:1) => H+ + S-adenosyl-L-homocysteine + phosphatidylcholine (1-16:0, 2-18:1)  (endoplasmic reticulum membrane)
   Genes: OPI3 [YJR073C]

3398. r_2952_forward
   diglyceride (1-16:0, 2-16:1) + phosphatidylcholine (1-16:0, 2-18:1) => triglyceride (1-16:0, 2-16:1, 3-18:1) + 1-acylglycerophosphocholine (16:0)  (endoplasmic reticulum membrane)
   Genes: LRO1 [YNR008W]

3399. r_2891_reverse
   triglyceride (1-16:0, 2-16:1, 3-18:1) + 1-acylglycerophosphoethanolamine (18:1) => diglyceride (1-16:0, 2-16:1) + phosphatidylethanolamine (1-18:1, 2-18:1)  (endoplasmic reticulum membrane)
   Genes: LRO1 [YNR008W]

3400. r_2887_forward
   diglyceride (1-16:0, 2-16:1) + phosphatidylethanolamine (1-18:1, 2-16:1) => triglyceride (1-16:0, 2-16:1, 3-16:1) + 1-acylglycerophosphoethanolamine (18:1)  (endoplasmic reticulum membrane)
   Genes: LRO1 [YNR008W]

3401. r_2899_reverse
   triglyceride (1-16:1, 2-16:1, 3-18:1) + 1-acylglycerophosphoethanolamine (18:1) => diglyceride (1-16:1, 2-16:1) + phosphatidylethanolamine (1-18:1, 2-18:1)  (endoplasmic reticulum membrane)
   Genes: LRO1 [YNR008W]

3402. r_2529_forward
   diglyceride (1-16:1, 2-16:1) + CDP-choline => H+ + CMP + phosphatidylcholine (1-16:1, 2-16:1)  (endoplasmic reticulum membrane)
   Genes: EPT1 [YHR123W]

3403. r_2957_forward
   diglyceride (1-16:1, 2-16:1) + phosphatidylcholine (1-16:1, 2-16:1) => triglyceride (1-16:1, 2-16:1, 3-16:1) + 1-acylglycerophosphocholine (16:1)  (endoplasmic reticulum membrane)
   Genes: LRO1 [YNR008W]

3404. r_2956_reverse
   triglyceride (1-16:1, 2-16:1, 3-16:1) + 1-acylglycerophosphocholine (16:0) => diglyceride (1-16:1, 2-16:1) + phosphatidylcholine (1-16:0, 2-16:1)  (endoplasmic reticulum membrane)
   Genes: LRO1 [YNR008W]

3405. r_2529_forward
   diglyceride (1-16:1, 2-16:1) + CDP-choline => H+ + CMP + phosphatidylcholine (1-16:1, 2-16:1)  (endoplasmic reticulum membrane)
   Genes: CPT1 [YNL130C]

3406. r_2965_forward
   diglyceride (1-18:0, 2-16:1) + phosphatidylcholine (1-16:1, 2-16:1) => triglyceride (1-18:0, 2-16:1, 3-16:1) + 1-acylglycerophosphocholine (16:1)  (endoplasmic reticulum membrane)
   Genes: LRO1 [YNR008W]

3407. r_2964_reverse
   triglyceride (1-18:0, 2-16:1, 3-16:1) + 1-acylglycerophosphocholine (16:0) => diglyceride (1-18:0, 2-16:1) + phosphatidylcholine (1-16:0, 2-16:1)  (endoplasmic reticulum membrane)
   Genes: LRO1 [YNR008W]

3408. r_2530_forward
   diglyceride (1-18:0, 2-16:1) + CDP-choline => H+ + CMP + phosphatidylcholine (1-18:0, 2-16:1)  (endoplasmic reticulum membrane)
   Genes: EPT1 [YHR123W]

3409. r_2958_forward
   diglyceride (1-16:1, 2-16:1) + phosphatidylcholine (1-18:0, 2-16:1) => triglyceride (1-16:1, 2-16:1, 3-16:1) + 1-acylglycerophosphocholine (18:0)  (endoplasmic reticulum membrane)
   Genes: LRO1 [YNR008W]

3410. r_2957_reverse
   triglyceride (1-16:1, 2-16:1, 3-16:1) + 1-acylglycerophosphocholine (16:1) => diglyceride (1-16:1, 2-16:1) + phosphatidylcholine (1-16:1, 2-16:1)  (endoplasmic reticulum membrane)
   Genes: LRO1 [YNR008W]

3411. r_2892_forward
   diglyceride (1-16:1, 2-16:1) + phosphatidylethanolamine (1-16:0, 2-16:1) => triglyceride (1-16:1, 2-16:1, 3-16:1) + 1-acylglycerophosphoethanolamine (16:0)  (endoplasmic reticulum membrane)
   Genes: LRO1 [YNR008W]

3412. r_2958_reverse
   triglyceride (1-16:1, 2-16:1, 3-16:1) + 1-acylglycerophosphocholine (18:0) => diglyceride (1-16:1, 2-16:1) + phosphatidylcholine (1-18:0, 2-16:1)  (endoplasmic reticulum membrane)
   Genes: LRO1 [YNR008W]

3413. r_2893_forward
   diglyceride (1-16:1, 2-16:1) + phosphatidylethanolamine (1-16:1, 2-16:1) => triglyceride (1-16:1, 2-16:1, 3-16:1) + 1-acylglycerophosphoethanolamine (16:1)  (endoplasmic reticulum membrane)
   Genes: LRO1 [YNR008W]

3414. r_2959_reverse
   triglyceride (1-16:1, 2-16:1, 3-16:1) + 1-acylglycerophosphocholine (18:1) => diglyceride (1-16:1, 2-16:1) + phosphatidylcholine (1-18:1, 2-16:1)  (endoplasmic reticulum membrane)
   Genes: LRO1 [YNR008W]

3415. r_2894_forward
   diglyceride (1-16:1, 2-16:1) + phosphatidylethanolamine (1-18:0, 2-16:1) => triglyceride (1-16:1, 2-16:1, 3-16:1) + 1-acylglycerophosphoethanolamine (18:0)  (endoplasmic reticulum membrane)
   Genes: LRO1 [YNR008W]

3416. r_4016_forward
   triglyceride (1-16:1, 2-16:1, 3-16:1) => 0.62963 triglyceride  (endoplasmic reticulum membrane)

3417. r_2926_reverse
   triglyceride (1-16:1, 2-18:1, 3-16:1) + 1-acylglycerophosphoethanolamine (18:0) => diglyceride (1-16:1, 2-18:1) + phosphatidylethanolamine (1-18:0, 2-16:1)  (endoplasmic reticulum membrane)
   Genes: LRO1 [YNR008W]

3418. r_2371_forward
   palmitoyl-CoA + diglyceride (1-16:1, 2-18:1) => CoA + triglyceride (1-16:1, 2-18:1, 3-16:0)  (endoplasmic reticulum membrane)
   Genes: ARE1 [YCR048W]

3419. r_4009_forward
   triglyceride (1-16:1, 2-18:1, 3-16:0) => 0.654321 triglyceride  (endoplasmic reticulum membrane)

3420. r_2371_forward
   palmitoyl-CoA + diglyceride (1-16:1, 2-18:1) => CoA + triglyceride (1-16:1, 2-18:1, 3-16:0)  (endoplasmic reticulum membrane)
   Genes: ARE2 [YNR019W]

3421. r_2371_forward
   palmitoyl-CoA + diglyceride (1-16:1, 2-18:1) => CoA + triglyceride (1-16:1, 2-18:1, 3-16:0)  (endoplasmic reticulum membrane)
   Genes: DGA1 [YOR245C]

3422. r_2379_forward
   palmitoleoyl-CoA + diglyceride (1-16:1, 2-18:1) => CoA + triglyceride (1-16:1, 2-18:1, 3-16:1)  (endoplasmic reticulum membrane)
   Genes: ARE1 [YCR048W]

3423. r_2924_reverse
   triglyceride (1-16:1, 2-18:1, 3-16:1) + 1-acylglycerophosphoethanolamine (16:0) => diglyceride (1-16:1, 2-18:1) + phosphatidylethanolamine (1-16:0, 2-16:1)  (endoplasmic reticulum membrane)
   Genes: LRO1 [YNR008W]

3424. r_2379_forward
   palmitoleoyl-CoA + diglyceride (1-16:1, 2-18:1) => CoA + triglyceride (1-16:1, 2-18:1, 3-16:1)  (endoplasmic reticulum membrane)
   Genes: ARE2 [YNR019W]

3425. r_2925_reverse
   triglyceride (1-16:1, 2-18:1, 3-16:1) + 1-acylglycerophosphoethanolamine (16:1) => diglyceride (1-16:1, 2-18:1) + phosphatidylethanolamine (1-16:1, 2-16:1)  (endoplasmic reticulum membrane)
   Genes: LRO1 [YNR008W]

3426. r_2379_forward
   palmitoleoyl-CoA + diglyceride (1-16:1, 2-18:1) => CoA + triglyceride (1-16:1, 2-18:1, 3-16:1)  (endoplasmic reticulum membrane)
   Genes: DGA1 [YOR245C]

3427. r_2927_reverse
   triglyceride (1-16:1, 2-18:1, 3-16:1) + 1-acylglycerophosphoethanolamine (18:1) => diglyceride (1-16:1, 2-18:1) + phosphatidylethanolamine (1-18:1, 2-16:1)  (endoplasmic reticulum membrane)
   Genes: LRO1 [YNR008W]

3428. r_2387_forward
   stearoyl-CoA + diglyceride (1-16:1, 2-18:1) => CoA + triglyceride (1-16:1, 2-18:1, 3-18:0)  (endoplasmic reticulum membrane)
   Genes: ARE1 [YCR048W]

3429. r_4025_forward
   triglyceride (1-16:1, 2-18:1, 3-18:0) => 0.679012 triglyceride  (endoplasmic reticulum membrane)

3430. r_2387_forward
   stearoyl-CoA + diglyceride (1-16:1, 2-18:1) => CoA + triglyceride (1-16:1, 2-18:1, 3-18:0)  (endoplasmic reticulum membrane)
   Genes: ARE2 [YNR019W]

3431. r_2387_forward
   stearoyl-CoA + diglyceride (1-16:1, 2-18:1) => CoA + triglyceride (1-16:1, 2-18:1, 3-18:0)  (endoplasmic reticulum membrane)
   Genes: DGA1 [YOR245C]

3432. r_2395_forward
   oleoyl-CoA + diglyceride (1-16:1, 2-18:1) => CoA + triglyceride (1-16:1, 2-18:1, 3-18:1)  (endoplasmic reticulum membrane)
   Genes: ARE1 [YCR048W]

3433. r_2928_reverse
   triglyceride (1-16:1, 2-18:1, 3-18:1) + 1-acylglycerophosphoethanolamine (16:0) => diglyceride (1-16:1, 2-18:1) + phosphatidylethanolamine (1-16:0, 2-18:1)  (endoplasmic reticulum membrane)
   Genes: LRO1 [YNR008W]

3434. r_2395_forward
   oleoyl-CoA + diglyceride (1-16:1, 2-18:1) => CoA + triglyceride (1-16:1, 2-18:1, 3-18:1)  (endoplasmic reticulum membrane)
   Genes: ARE2 [YNR019W]

3435. r_2929_reverse
   triglyceride (1-16:1, 2-18:1, 3-18:1) + 1-acylglycerophosphoethanolamine (16:1) => diglyceride (1-16:1, 2-18:1) + phosphatidylethanolamine (1-16:1, 2-18:1)  (endoplasmic reticulum membrane)
   Genes: LRO1 [YNR008W]

3436. r_2395_forward
   oleoyl-CoA + diglyceride (1-16:1, 2-18:1) => CoA + triglyceride (1-16:1, 2-18:1, 3-18:1)  (endoplasmic reticulum membrane)
   Genes: DGA1 [YOR245C]

3437. r_2930_reverse
   triglyceride (1-16:1, 2-18:1, 3-18:1) + 1-acylglycerophosphoethanolamine (18:0) => diglyceride (1-16:1, 2-18:1) + phosphatidylethanolamine (1-18:0, 2-18:1)  (endoplasmic reticulum membrane)
   Genes: LRO1 [YNR008W]

3438. r_2517_forward
   diglyceride (1-16:1, 2-18:1) + CTP => H+ + phosphatidate (1-16:1, 2-18:1) + CDP  (endoplasmic reticulum membrane)
   Genes: DGK1 [YOR311C]

3439. r_2347_forward
   H2O + phosphatidate (1-16:1, 2-18:1) => phosphate + diglyceride (1-16:1, 2-18:1)  (endoplasmic reticulum membrane)
   Genes: PAH1 [YMR165C]

3440. r_2525_forward
   diglyceride (1-16:1, 2-18:1) + CDP-ethanolamine => H+ + CMP + phosphatidylethanolamine (1-16:1, 2-18:1)  (endoplasmic reticulum membrane)
   Genes: EPT1 [YHR123W]

3441. r_2493_forward
   S-adenosyl-L-methionine + phosphatidylethanolamine (1-16:1, 2-18:1) => H+ + S-adenosyl-L-homocysteine + phosphatidyl-N-methylethanolamine (1-16:1, 2-18:1)  (endoplasmic reticulum membrane)
   Genes: CHO2 [YGR157W]

3442. r_2501_forward
   S-adenosyl-L-methionine + phosphatidyl-N-methylethanolamine (1-16:1, 2-18:1) => H+ + S-adenosyl-L-homocysteine + phosphatidyl-N,N-dimethylethanolamine (1-16:1, 2-18:1)  (endoplasmic reticulum membrane)
   Genes: OPI3 [YJR073C]

3443. r_2509_forward
   S-adenosyl-L-methionine + phosphatidyl-N,N-dimethylethanolamine (1-16:1, 2-18:1) => H+ + S-adenosyl-L-homocysteine + phosphatidylcholine (1-16:1, 2-18:1)  (endoplasmic reticulum membrane)
   Genes: OPI3 [YJR073C]

3444. r_2953_forward
   diglyceride (1-16:0, 2-16:1) + phosphatidylcholine (1-16:1, 2-18:1) => triglyceride (1-16:0, 2-16:1, 3-18:1) + 1-acylglycerophosphocholine (16:1)  (endoplasmic reticulum membrane)
   Genes: LRO1 [YNR008W]

3445. r_2952_reverse
   triglyceride (1-16:0, 2-16:1, 3-18:1) + 1-acylglycerophosphocholine (16:0) => diglyceride (1-16:0, 2-16:1) + phosphatidylcholine (1-16:0, 2-18:1)  (endoplasmic reticulum membrane)
   Genes: LRO1 [YNR008W]

3446. r_2888_forward
   diglyceride (1-16:0, 2-16:1) + phosphatidylethanolamine (1-16:0, 2-18:1) => triglyceride (1-16:0, 2-16:1, 3-18:1) + 1-acylglycerophosphoethanolamine (16:0)  (endoplasmic reticulum membrane)
   Genes: LRO1 [YNR008W]

3447. r_2953_reverse
   triglyceride (1-16:0, 2-16:1, 3-18:1) + 1-acylglycerophosphocholine (16:1) => diglyceride (1-16:0, 2-16:1) + phosphatidylcholine (1-16:1, 2-18:1)  (endoplasmic reticulum membrane)
   Genes: LRO1 [YNR008W]

3448. r_2889_forward
   diglyceride (1-16:0, 2-16:1) + phosphatidylethanolamine (1-16:1, 2-18:1) => triglyceride (1-16:0, 2-16:1, 3-18:1) + 1-acylglycerophosphoethanolamine (16:1)  (endoplasmic reticulum membrane)
   Genes: LRO1 [YNR008W]

3449. r_2954_reverse
   triglyceride (1-16:0, 2-16:1, 3-18:1) + 1-acylglycerophosphocholine (18:0) => diglyceride (1-16:0, 2-16:1) + phosphatidylcholine (1-18:0, 2-18:1)  (endoplasmic reticulum membrane)
   Genes: LRO1 [YNR008W]

3450. r_2890_forward
   diglyceride (1-16:0, 2-16:1) + phosphatidylethanolamine (1-18:0, 2-18:1) => triglyceride (1-16:0, 2-16:1, 3-18:1) + 1-acylglycerophosphoethanolamine (18:0)  (endoplasmic reticulum membrane)
   Genes: LRO1 [YNR008W]

3451. r_2955_reverse
   triglyceride (1-16:0, 2-16:1, 3-18:1) + 1-acylglycerophosphocholine (18:1) => diglyceride (1-16:0, 2-16:1) + phosphatidylcholine (1-18:1, 2-18:1)  (endoplasmic reticulum membrane)
   Genes: LRO1 [YNR008W]

3452. r_2891_forward
   diglyceride (1-16:0, 2-16:1) + phosphatidylethanolamine (1-18:1, 2-18:1) => triglyceride (1-16:0, 2-16:1, 3-18:1) + 1-acylglycerophosphoethanolamine (18:1)  (endoplasmic reticulum membrane)
   Genes: LRO1 [YNR008W]

3453. r_4030_forward
   triglyceride (1-16:0, 2-16:1, 3-18:1) => 0.654321 triglyceride  (endoplasmic reticulum membrane)

3454. r_2907_reverse
   triglyceride (1-18:0, 2-16:1, 3-18:1) + 1-acylglycerophosphoethanolamine (18:1) => diglyceride (1-18:0, 2-16:1) + phosphatidylethanolamine (1-18:1, 2-18:1)  (endoplasmic reticulum membrane)
   Genes: LRO1 [YNR008W]

3455. r_2530_forward
   diglyceride (1-18:0, 2-16:1) + CDP-choline => H+ + CMP + phosphatidylcholine (1-18:0, 2-16:1)  (endoplasmic reticulum membrane)
   Genes: CPT1 [YNL130C]

3456. r_2966_forward
   diglyceride (1-18:0, 2-16:1) + phosphatidylcholine (1-18:0, 2-16:1) => triglyceride (1-18:0, 2-16:1, 3-16:1) + 1-acylglycerophosphocholine (18:0)  (endoplasmic reticulum membrane)
   Genes: LRO1 [YNR008W]

3457. r_2965_reverse
   triglyceride (1-18:0, 2-16:1, 3-16:1) + 1-acylglycerophosphocholine (16:1) => diglyceride (1-18:0, 2-16:1) + phosphatidylcholine (1-16:1, 2-16:1)  (endoplasmic reticulum membrane)
   Genes: LRO1 [YNR008W]

3458. r_2900_forward
   diglyceride (1-18:0, 2-16:1) + phosphatidylethanolamine (1-16:0, 2-16:1) => triglyceride (1-18:0, 2-16:1, 3-16:1) + 1-acylglycerophosphoethanolamine (16:0)  (endoplasmic reticulum membrane)
   Genes: LRO1 [YNR008W]

3459. r_2966_reverse
   triglyceride (1-18:0, 2-16:1, 3-16:1) + 1-acylglycerophosphocholine (18:0) => diglyceride (1-18:0, 2-16:1) + phosphatidylcholine (1-18:0, 2-16:1)  (endoplasmic reticulum membrane)
   Genes: LRO1 [YNR008W]

3460. r_2901_forward
   diglyceride (1-18:0, 2-16:1) + phosphatidylethanolamine (1-16:1, 2-16:1) => triglyceride (1-18:0, 2-16:1, 3-16:1) + 1-acylglycerophosphoethanolamine (16:1)  (endoplasmic reticulum membrane)
   Genes: LRO1 [YNR008W]

3461. r_2967_reverse
   triglyceride (1-18:0, 2-16:1, 3-16:1) + 1-acylglycerophosphocholine (18:1) => diglyceride (1-18:0, 2-16:1) + phosphatidylcholine (1-18:1, 2-16:1)  (endoplasmic reticulum membrane)
   Genes: LRO1 [YNR008W]

3462. r_2902_forward
   diglyceride (1-18:0, 2-16:1) + phosphatidylethanolamine (1-18:0, 2-16:1) => triglyceride (1-18:0, 2-16:1, 3-16:1) + 1-acylglycerophosphoethanolamine (18:0)  (endoplasmic reticulum membrane)
   Genes: LRO1 [YNR008W]

3463. r_4018_forward
   triglyceride (1-18:0, 2-16:1, 3-16:1) => 0.654321 triglyceride  (endoplasmic reticulum membrane)

3464. r_2934_reverse
   triglyceride (1-18:0, 2-18:1, 3-16:1) + 1-acylglycerophosphoethanolamine (18:0) => diglyceride (1-18:0, 2-18:1) + phosphatidylethanolamine (1-18:0, 2-16:1)  (endoplasmic reticulum membrane)
   Genes: LRO1 [YNR008W]

3465. r_2373_forward
   palmitoyl-CoA + diglyceride (1-18:0, 2-18:1) => CoA + triglyceride (1-18:0, 2-18:1, 3-16:0)  (endoplasmic reticulum membrane)
   Genes: ARE1 [YCR048W]

3466. r_4011_forward
   triglyceride (1-18:0, 2-18:1, 3-16:0) => 0.679012 triglyceride  (endoplasmic reticulum membrane)

3467. r_2373_forward
   palmitoyl-CoA + diglyceride (1-18:0, 2-18:1) => CoA + triglyceride (1-18:0, 2-18:1, 3-16:0)  (endoplasmic reticulum membrane)
   Genes: ARE2 [YNR019W]

3468. r_2373_forward
   palmitoyl-CoA + diglyceride (1-18:0, 2-18:1) => CoA + triglyceride (1-18:0, 2-18:1, 3-16:0)  (endoplasmic reticulum membrane)
   Genes: DGA1 [YOR245C]

3469. r_2381_forward
   palmitoleoyl-CoA + diglyceride (1-18:0, 2-18:1) => CoA + triglyceride (1-18:0, 2-18:1, 3-16:1)  (endoplasmic reticulum membrane)
   Genes: ARE1 [YCR048W]

3470. r_2932_reverse
   triglyceride (1-18:0, 2-18:1, 3-16:1) + 1-acylglycerophosphoethanolamine (16:0) => diglyceride (1-18:0, 2-18:1) + phosphatidylethanolamine (1-16:0, 2-16:1)  (endoplasmic reticulum membrane)
   Genes: LRO1 [YNR008W]

3471. r_2381_forward
   palmitoleoyl-CoA + diglyceride (1-18:0, 2-18:1) => CoA + triglyceride (1-18:0, 2-18:1, 3-16:1)  (endoplasmic reticulum membrane)
   Genes: ARE2 [YNR019W]

3472. r_2933_reverse
   triglyceride (1-18:0, 2-18:1, 3-16:1) + 1-acylglycerophosphoethanolamine (16:1) => diglyceride (1-18:0, 2-18:1) + phosphatidylethanolamine (1-16:1, 2-16:1)  (endoplasmic reticulum membrane)
   Genes: LRO1 [YNR008W]

3473. r_2381_forward
   palmitoleoyl-CoA + diglyceride (1-18:0, 2-18:1) => CoA + triglyceride (1-18:0, 2-18:1, 3-16:1)  (endoplasmic reticulum membrane)
   Genes: DGA1 [YOR245C]

3474. r_2935_reverse
   triglyceride (1-18:0, 2-18:1, 3-16:1) + 1-acylglycerophosphoethanolamine (18:1) => diglyceride (1-18:0, 2-18:1) + phosphatidylethanolamine (1-18:1, 2-16:1)  (endoplasmic reticulum membrane)
   Genes: LRO1 [YNR008W]

3475. r_2389_forward
   stearoyl-CoA + diglyceride (1-18:0, 2-18:1) => CoA + triglyceride (1-18:0, 2-18:1, 3-18:0)  (endoplasmic reticulum membrane)
   Genes: ARE1 [YCR048W]

3476. r_4027_forward
   triglyceride (1-18:0, 2-18:1, 3-18:0) => 0.703704 triglyceride  (endoplasmic reticulum membrane)

3477. r_2389_forward
   stearoyl-CoA + diglyceride (1-18:0, 2-18:1) => CoA + triglyceride (1-18:0, 2-18:1, 3-18:0)  (endoplasmic reticulum membrane)
   Genes: ARE2 [YNR019W]

3478. r_2389_forward
   stearoyl-CoA + diglyceride (1-18:0, 2-18:1) => CoA + triglyceride (1-18:0, 2-18:1, 3-18:0)  (endoplasmic reticulum membrane)
   Genes: DGA1 [YOR245C]

3479. r_2397_forward
   oleoyl-CoA + diglyceride (1-18:0, 2-18:1) => CoA + triglyceride (1-18:0, 2-18:1, 3-18:1)  (endoplasmic reticulum membrane)
   Genes: ARE1 [YCR048W]

3480. r_2936_reverse
   triglyceride (1-18:0, 2-18:1, 3-18:1) + 1-acylglycerophosphoethanolamine (16:0) => diglyceride (1-18:0, 2-18:1) + phosphatidylethanolamine (1-16:0, 2-18:1)  (endoplasmic reticulum membrane)
   Genes: LRO1 [YNR008W]

3481. r_2397_forward
   oleoyl-CoA + diglyceride (1-18:0, 2-18:1) => CoA + triglyceride (1-18:0, 2-18:1, 3-18:1)  (endoplasmic reticulum membrane)
   Genes: ARE2 [YNR019W]

3482. r_2937_reverse
   triglyceride (1-18:0, 2-18:1, 3-18:1) + 1-acylglycerophosphoethanolamine (16:1) => diglyceride (1-18:0, 2-18:1) + phosphatidylethanolamine (1-16:1, 2-18:1)  (endoplasmic reticulum membrane)
   Genes: LRO1 [YNR008W]

3483. r_2397_forward
   oleoyl-CoA + diglyceride (1-18:0, 2-18:1) => CoA + triglyceride (1-18:0, 2-18:1, 3-18:1)  (endoplasmic reticulum membrane)
   Genes: DGA1 [YOR245C]

3484. r_2938_reverse
   triglyceride (1-18:0, 2-18:1, 3-18:1) + 1-acylglycerophosphoethanolamine (18:0) => diglyceride (1-18:0, 2-18:1) + phosphatidylethanolamine (1-18:0, 2-18:1)  (endoplasmic reticulum membrane)
   Genes: LRO1 [YNR008W]

3485. r_2518_forward
   diglyceride (1-18:0, 2-18:1) + CTP => H+ + phosphatidate (1-18:0, 2-18:1) + CDP  (endoplasmic reticulum membrane)
   Genes: DGK1 [YOR311C]

3486. r_2349_forward
   H2O + phosphatidate (1-18:0, 2-18:1) => phosphate + diglyceride (1-18:0, 2-18:1)  (endoplasmic reticulum membrane)
   Genes: PAH1 [YMR165C]

3487. r_2526_forward
   diglyceride (1-18:0, 2-18:1) + CDP-ethanolamine => H+ + CMP + phosphatidylethanolamine (1-18:0, 2-18:1)  (endoplasmic reticulum membrane)
   Genes: EPT1 [YHR123W]

3488. r_2494_forward
   S-adenosyl-L-methionine + phosphatidylethanolamine (1-18:0, 2-18:1) => H+ + S-adenosyl-L-homocysteine + phosphatidyl-N-methylethanolamine (1-18:0, 2-18:1)  (endoplasmic reticulum membrane)
   Genes: CHO2 [YGR157W]

3489. r_2502_forward
   S-adenosyl-L-methionine + phosphatidyl-N-methylethanolamine (1-18:0, 2-18:1) => H+ + S-adenosyl-L-homocysteine + phosphatidyl-N,N-dimethylethanolamine (1-18:0, 2-18:1)  (endoplasmic reticulum membrane)
   Genes: OPI3 [YJR073C]

3490. r_2510_forward
   S-adenosyl-L-methionine + phosphatidyl-N,N-dimethylethanolamine (1-18:0, 2-18:1) => H+ + S-adenosyl-L-homocysteine + phosphatidylcholine (1-18:0, 2-18:1)  (endoplasmic reticulum membrane)
   Genes: OPI3 [YJR073C]

3491. r_2954_forward
   diglyceride (1-16:0, 2-16:1) + phosphatidylcholine (1-18:0, 2-18:1) => triglyceride (1-16:0, 2-16:1, 3-18:1) + 1-acylglycerophosphocholine (18:0)  (endoplasmic reticulum membrane)
   Genes: LRO1 [YNR008W]

3492. r_2962_reverse
   triglyceride (1-16:1, 2-16:1, 3-18:1) + 1-acylglycerophosphocholine (18:0) => diglyceride (1-16:1, 2-16:1) + phosphatidylcholine (1-18:0, 2-18:1)  (endoplasmic reticulum membrane)
   Genes: LRO1 [YNR008W]

3493. r_2895_forward
   diglyceride (1-16:1, 2-16:1) + phosphatidylethanolamine (1-18:1, 2-16:1) => triglyceride (1-16:1, 2-16:1, 3-16:1) + 1-acylglycerophosphoethanolamine (18:1)  (endoplasmic reticulum membrane)
   Genes: LRO1 [YNR008W]

3494. r_2911_reverse
   triglyceride (1-18:1, 2-16:1, 3-16:1) + 1-acylglycerophosphoethanolamine (18:1) => diglyceride (1-18:1, 2-16:1) + phosphatidylethanolamine (1-18:1, 2-16:1)  (endoplasmic reticulum membrane)
   Genes: LRO1 [YNR008W]

3495. r_2523_forward
   diglyceride (1-18:1, 2-16:1) + CDP-ethanolamine => H+ + CMP + phosphatidylethanolamine (1-18:1, 2-16:1)  (endoplasmic reticulum membrane)
   Genes: EPT1 [YHR123W]

3496. r_2491_forward
   S-adenosyl-L-methionine + phosphatidylethanolamine (1-18:1, 2-16:1) => H+ + S-adenosyl-L-homocysteine + phosphatidyl-N-methylethanolamine (1-18:1, 2-16:1)  (endoplasmic reticulum membrane)
   Genes: CHO2 [YGR157W]

3497. r_2499_forward
   S-adenosyl-L-methionine + phosphatidyl-N-methylethanolamine (1-18:1, 2-16:1) => H+ + S-adenosyl-L-homocysteine + phosphatidyl-N,N-dimethylethanolamine (1-18:1, 2-16:1)  (endoplasmic reticulum membrane)
   Genes: OPI3 [YJR073C]

3498. r_2507_forward
   S-adenosyl-L-methionine + phosphatidyl-N,N-dimethylethanolamine (1-18:1, 2-16:1) => H+ + S-adenosyl-L-homocysteine + phosphatidylcholine (1-18:1, 2-16:1)  (endoplasmic reticulum membrane)
   Genes: OPI3 [YJR073C]

3499. r_2951_forward
   diglyceride (1-16:0, 2-16:1) + phosphatidylcholine (1-18:1, 2-16:1) => triglyceride (1-16:0, 2-16:1, 3-16:1) + 1-acylglycerophosphocholine (18:1)  (endoplasmic reticulum membrane)
   Genes: LRO1 [YNR008W]

3500. r_2963_reverse
   triglyceride (1-16:1, 2-16:1, 3-18:1) + 1-acylglycerophosphocholine (18:1) => diglyceride (1-16:1, 2-16:1) + phosphatidylcholine (1-18:1, 2-18:1)  (endoplasmic reticulum membrane)
   Genes: LRO1 [YNR008W]

3501. r_2896_forward
   diglyceride (1-16:1, 2-16:1) + phosphatidylethanolamine (1-16:0, 2-18:1) => triglyceride (1-16:1, 2-16:1, 3-18:1) + 1-acylglycerophosphoethanolamine (16:0)  (endoplasmic reticulum membrane)
   Genes: LRO1 [YNR008W]

3502. r_2960_reverse
   triglyceride (1-16:1, 2-16:1, 3-18:1) + 1-acylglycerophosphocholine (16:0) => diglyceride (1-16:1, 2-16:1) + phosphatidylcholine (1-16:0, 2-18:1)  (endoplasmic reticulum membrane)
   Genes: LRO1 [YNR008W]

3503. r_2897_forward
   diglyceride (1-16:1, 2-16:1) + phosphatidylethanolamine (1-16:1, 2-18:1) => triglyceride (1-16:1, 2-16:1, 3-18:1) + 1-acylglycerophosphoethanolamine (16:1)  (endoplasmic reticulum membrane)
   Genes: LRO1 [YNR008W]

3504. r_2961_reverse
   triglyceride (1-16:1, 2-16:1, 3-18:1) + 1-acylglycerophosphocholine (16:1) => diglyceride (1-16:1, 2-16:1) + phosphatidylcholine (1-16:1, 2-18:1)  (endoplasmic reticulum membrane)
   Genes: LRO1 [YNR008W]

3505. r_2898_forward
   diglyceride (1-16:1, 2-16:1) + phosphatidylethanolamine (1-18:0, 2-18:1) => triglyceride (1-16:1, 2-16:1, 3-18:1) + 1-acylglycerophosphoethanolamine (18:0)  (endoplasmic reticulum membrane)
   Genes: LRO1 [YNR008W]

3506. r_4032_forward
   triglyceride (1-16:1, 2-16:1, 3-18:1) => 0.654321 triglyceride  (endoplasmic reticulum membrane)

3507. r_2942_reverse
   triglyceride (1-18:1, 2-18:1, 3-16:1) + 1-acylglycerophosphoethanolamine (18:0) => diglyceride (1-18:1, 2-18:1) + phosphatidylethanolamine (1-18:0, 2-16:1)  (endoplasmic reticulum membrane)
   Genes: LRO1 [YNR008W]

3508. r_2375_forward
   palmitoyl-CoA + diglyceride (1-18:1, 2-18:1) => CoA + triglyceride (1-18:1, 2-18:1, 3-16:0)  (endoplasmic reticulum membrane)
   Genes: ARE1 [YCR048W]

3509. r_4013_forward
   triglyceride (1-18:1, 2-18:1, 3-16:0) => 0.679012 triglyceride  (endoplasmic reticulum membrane)

3510. r_2375_forward
   palmitoyl-CoA + diglyceride (1-18:1, 2-18:1) => CoA + triglyceride (1-18:1, 2-18:1, 3-16:0)  (endoplasmic reticulum membrane)
   Genes: ARE2 [YNR019W]

3511. r_2375_forward
   palmitoyl-CoA + diglyceride (1-18:1, 2-18:1) => CoA + triglyceride (1-18:1, 2-18:1, 3-16:0)  (endoplasmic reticulum membrane)
   Genes: DGA1 [YOR245C]

3512. r_2383_forward
   palmitoleoyl-CoA + diglyceride (1-18:1, 2-18:1) => CoA + triglyceride (1-18:1, 2-18:1, 3-16:1)  (endoplasmic reticulum membrane)
   Genes: ARE1 [YCR048W]

3513. r_2940_reverse
   triglyceride (1-18:1, 2-18:1, 3-16:1) + 1-acylglycerophosphoethanolamine (16:0) => diglyceride (1-18:1, 2-18:1) + phosphatidylethanolamine (1-16:0, 2-16:1)  (endoplasmic reticulum membrane)
   Genes: LRO1 [YNR008W]

3514. r_2383_forward
   palmitoleoyl-CoA + diglyceride (1-18:1, 2-18:1) => CoA + triglyceride (1-18:1, 2-18:1, 3-16:1)  (endoplasmic reticulum membrane)
   Genes: ARE2 [YNR019W]

3515. r_2941_reverse
   triglyceride (1-18:1, 2-18:1, 3-16:1) + 1-acylglycerophosphoethanolamine (16:1) => diglyceride (1-18:1, 2-18:1) + phosphatidylethanolamine (1-16:1, 2-16:1)  (endoplasmic reticulum membrane)
   Genes: LRO1 [YNR008W]

3516. r_2383_forward
   palmitoleoyl-CoA + diglyceride (1-18:1, 2-18:1) => CoA + triglyceride (1-18:1, 2-18:1, 3-16:1)  (endoplasmic reticulum membrane)
   Genes: DGA1 [YOR245C]

3517. r_2943_reverse
   triglyceride (1-18:1, 2-18:1, 3-16:1) + 1-acylglycerophosphoethanolamine (18:1) => diglyceride (1-18:1, 2-18:1) + phosphatidylethanolamine (1-18:1, 2-16:1)  (endoplasmic reticulum membrane)
   Genes: LRO1 [YNR008W]

3518. r_2391_forward
   stearoyl-CoA + diglyceride (1-18:1, 2-18:1) => CoA + triglyceride (1-18:1, 2-18:1, 3-18:0)  (endoplasmic reticulum membrane)
   Genes: ARE1 [YCR048W]

3519. r_4029_forward
   triglyceride (1-18:1, 2-18:1, 3-18:0) => 0.703704 triglyceride  (endoplasmic reticulum membrane)

3520. r_2391_forward
   stearoyl-CoA + diglyceride (1-18:1, 2-18:1) => CoA + triglyceride (1-18:1, 2-18:1, 3-18:0)  (endoplasmic reticulum membrane)
   Genes: ARE2 [YNR019W]

3521. r_2391_forward
   stearoyl-CoA + diglyceride (1-18:1, 2-18:1) => CoA + triglyceride (1-18:1, 2-18:1, 3-18:0)  (endoplasmic reticulum membrane)
   Genes: DGA1 [YOR245C]

3522. r_2399_forward
   oleoyl-CoA + diglyceride (1-18:1, 2-18:1) => CoA + triglyceride (1-18:1, 2-18:1, 3-18:1)  (endoplasmic reticulum membrane)
   Genes: ARE1 [YCR048W]

3523. r_2944_reverse
   triglyceride (1-18:1, 2-18:1, 3-18:1) + 1-acylglycerophosphoethanolamine (16:0) => diglyceride (1-18:1, 2-18:1) + phosphatidylethanolamine (1-16:0, 2-18:1)  (endoplasmic reticulum membrane)
   Genes: LRO1 [YNR008W]

3524. r_2399_forward
   oleoyl-CoA + diglyceride (1-18:1, 2-18:1) => CoA + triglyceride (1-18:1, 2-18:1, 3-18:1)  (endoplasmic reticulum membrane)
   Genes: ARE2 [YNR019W]

3525. r_2945_reverse
   triglyceride (1-18:1, 2-18:1, 3-18:1) + 1-acylglycerophosphoethanolamine (16:1) => diglyceride (1-18:1, 2-18:1) + phosphatidylethanolamine (1-16:1, 2-18:1)  (endoplasmic reticulum membrane)
   Genes: LRO1 [YNR008W]

3526. r_2399_forward
   oleoyl-CoA + diglyceride (1-18:1, 2-18:1) => CoA + triglyceride (1-18:1, 2-18:1, 3-18:1)  (endoplasmic reticulum membrane)
   Genes: DGA1 [YOR245C]

3527. r_2946_reverse
   triglyceride (1-18:1, 2-18:1, 3-18:1) + 1-acylglycerophosphoethanolamine (18:0) => diglyceride (1-18:1, 2-18:1) + phosphatidylethanolamine (1-18:0, 2-18:1)  (endoplasmic reticulum membrane)
   Genes: LRO1 [YNR008W]

3528. r_2519_forward
   diglyceride (1-18:1, 2-18:1) + CTP => H+ + phosphatidate (1-18:1, 2-18:1) + CDP  (endoplasmic reticulum membrane)
   Genes: DGK1 [YOR311C]

3529. r_2351_forward
   H2O + phosphatidate (1-18:1, 2-18:1) => phosphate + diglyceride (1-18:1, 2-18:1)  (endoplasmic reticulum membrane)
   Genes: PAH1 [YMR165C]

3530. r_2527_forward
   diglyceride (1-18:1, 2-18:1) + CDP-ethanolamine => H+ + CMP + phosphatidylethanolamine (1-18:1, 2-18:1)  (endoplasmic reticulum membrane)
   Genes: EPT1 [YHR123W]

3531. r_2495_forward
   S-adenosyl-L-methionine + phosphatidylethanolamine (1-18:1, 2-18:1) => H+ + S-adenosyl-L-homocysteine + phosphatidyl-N-methylethanolamine (1-18:1, 2-18:1)  (endoplasmic reticulum membrane)
   Genes: CHO2 [YGR157W]

3532. r_2503_forward
   S-adenosyl-L-methionine + phosphatidyl-N-methylethanolamine (1-18:1, 2-18:1) => H+ + S-adenosyl-L-homocysteine + phosphatidyl-N,N-dimethylethanolamine (1-18:1, 2-18:1)  (endoplasmic reticulum membrane)
   Genes: OPI3 [YJR073C]

3533. r_2511_forward
   S-adenosyl-L-methionine + phosphatidyl-N,N-dimethylethanolamine (1-18:1, 2-18:1) => H+ + S-adenosyl-L-homocysteine + phosphatidylcholine (1-18:1, 2-18:1)  (endoplasmic reticulum membrane)
   Genes: OPI3 [YJR073C]

3534. r_2955_forward
   diglyceride (1-16:0, 2-16:1) + phosphatidylcholine (1-18:1, 2-18:1) => triglyceride (1-16:0, 2-16:1, 3-18:1) + 1-acylglycerophosphocholine (18:1)  (endoplasmic reticulum membrane)
   Genes: LRO1 [YNR008W]

3535. r_2971_reverse
   triglyceride (1-18:0, 2-16:1, 3-18:1) + 1-acylglycerophosphocholine (18:1) => diglyceride (1-18:0, 2-16:1) + phosphatidylcholine (1-18:1, 2-18:1)  (endoplasmic reticulum membrane)
   Genes: LRO1 [YNR008W]

3536. r_2903_forward
   diglyceride (1-18:0, 2-16:1) + phosphatidylethanolamine (1-18:1, 2-16:1) => triglyceride (1-18:0, 2-16:1, 3-16:1) + 1-acylglycerophosphoethanolamine (18:1)  (endoplasmic reticulum membrane)
   Genes: LRO1 [YNR008W]

3537. r_2915_reverse
   triglyceride (1-18:1, 2-16:1, 3-18:1) + 1-acylglycerophosphoethanolamine (18:1) => diglyceride (1-18:1, 2-16:1) + phosphatidylethanolamine (1-18:1, 2-18:1)  (endoplasmic reticulum membrane)
   Genes: LRO1 [YNR008W]

3538. r_2531_forward
   diglyceride (1-18:1, 2-16:1) + CDP-choline => H+ + CMP + phosphatidylcholine (1-18:1, 2-16:1)  (endoplasmic reticulum membrane)
   Genes: EPT1 [YHR123W]

3539. r_2959_forward
   diglyceride (1-16:1, 2-16:1) + phosphatidylcholine (1-18:1, 2-16:1) => triglyceride (1-16:1, 2-16:1, 3-16:1) + 1-acylglycerophosphocholine (18:1)  (endoplasmic reticulum membrane)
   Genes: LRO1 [YNR008W]

3540. r_2975_reverse
   triglyceride (1-18:1, 2-16:1, 3-16:1) + 1-acylglycerophosphocholine (18:1) => diglyceride (1-18:1, 2-16:1) + phosphatidylcholine (1-18:1, 2-16:1)  (endoplasmic reticulum membrane)
   Genes: LRO1 [YNR008W]

3541. r_2531_forward
   diglyceride (1-18:1, 2-16:1) + CDP-choline => H+ + CMP + phosphatidylcholine (1-18:1, 2-16:1)  (endoplasmic reticulum membrane)
   Genes: CPT1 [YNL130C]

3542. r_2967_forward
   diglyceride (1-18:0, 2-16:1) + phosphatidylcholine (1-18:1, 2-16:1) => triglyceride (1-18:0, 2-16:1, 3-16:1) + 1-acylglycerophosphocholine (18:1)  (endoplasmic reticulum membrane)
   Genes: LRO1 [YNR008W]

3543. r_2979_reverse
   triglyceride (1-18:1, 2-16:1, 3-18:1) + 1-acylglycerophosphocholine (18:1) => diglyceride (1-18:1, 2-16:1) + phosphatidylcholine (1-18:1, 2-18:1)  (endoplasmic reticulum membrane)
   Genes: LRO1 [YNR008W]

3544. r_2908_forward
   diglyceride (1-18:1, 2-16:1) + phosphatidylethanolamine (1-16:0, 2-16:1) => triglyceride (1-18:1, 2-16:1, 3-16:1) + 1-acylglycerophosphoethanolamine (16:0)  (endoplasmic reticulum membrane)
   Genes: LRO1 [YNR008W]

3545. r_2972_reverse
   triglyceride (1-18:1, 2-16:1, 3-16:1) + 1-acylglycerophosphocholine (16:0) => diglyceride (1-18:1, 2-16:1) + phosphatidylcholine (1-16:0, 2-16:1)  (endoplasmic reticulum membrane)
   Genes: LRO1 [YNR008W]

3546. r_2909_forward
   diglyceride (1-18:1, 2-16:1) + phosphatidylethanolamine (1-16:1, 2-16:1) => triglyceride (1-18:1, 2-16:1, 3-16:1) + 1-acylglycerophosphoethanolamine (16:1)  (endoplasmic reticulum membrane)
   Genes: LRO1 [YNR008W]

3547. r_2973_reverse
   triglyceride (1-18:1, 2-16:1, 3-16:1) + 1-acylglycerophosphocholine (16:1) => diglyceride (1-18:1, 2-16:1) + phosphatidylcholine (1-16:1, 2-16:1)  (endoplasmic reticulum membrane)
   Genes: LRO1 [YNR008W]

3548. r_2910_forward
   diglyceride (1-18:1, 2-16:1) + phosphatidylethanolamine (1-18:0, 2-16:1) => triglyceride (1-18:1, 2-16:1, 3-16:1) + 1-acylglycerophosphoethanolamine (18:0)  (endoplasmic reticulum membrane)
   Genes: LRO1 [YNR008W]

3549. r_2974_reverse
   triglyceride (1-18:1, 2-16:1, 3-16:1) + 1-acylglycerophosphocholine (18:0) => diglyceride (1-18:1, 2-16:1) + phosphatidylcholine (1-18:0, 2-16:1)  (endoplasmic reticulum membrane)
   Genes: LRO1 [YNR008W]

3550. r_2911_forward
   diglyceride (1-18:1, 2-16:1) + phosphatidylethanolamine (1-18:1, 2-16:1) => triglyceride (1-18:1, 2-16:1, 3-16:1) + 1-acylglycerophosphoethanolamine (18:1)  (endoplasmic reticulum membrane)
   Genes: LRO1 [YNR008W]

3551. r_4020_forward
   triglyceride (1-18:1, 2-16:1, 3-16:1) => 0.654321 triglyceride  (endoplasmic reticulum membrane)

3552. r_2923_reverse
   triglyceride (1-16:0, 2-18:1, 3-18:1) + 1-acylglycerophosphoethanolamine (18:1) => diglyceride (1-16:0, 2-18:1) + phosphatidylethanolamine (1-18:1, 2-18:1)  (endoplasmic reticulum membrane)
   Genes: LRO1 [YNR008W]

3553. r_2532_forward
   diglyceride (1-16:0, 2-18:1) + CDP-choline => H+ + CMP + phosphatidylcholine (1-16:0, 2-18:1)  (endoplasmic reticulum membrane)
   Genes: EPT1 [YHR123W]

3554. r_2960_forward
   diglyceride (1-16:1, 2-16:1) + phosphatidylcholine (1-16:0, 2-18:1) => triglyceride (1-16:1, 2-16:1, 3-18:1) + 1-acylglycerophosphocholine (16:0)  (endoplasmic reticulum membrane)
   Genes: LRO1 [YNR008W]

3555. r_2968_reverse
   triglyceride (1-18:0, 2-16:1, 3-18:1) + 1-acylglycerophosphocholine (16:0) => diglyceride (1-18:0, 2-16:1) + phosphatidylcholine (1-16:0, 2-18:1)  (endoplasmic reticulum membrane)
   Genes: LRO1 [YNR008W]

3556. r_2904_forward
   diglyceride (1-18:0, 2-16:1) + phosphatidylethanolamine (1-16:0, 2-18:1) => triglyceride (1-18:0, 2-16:1, 3-18:1) + 1-acylglycerophosphoethanolamine (16:0)  (endoplasmic reticulum membrane)
   Genes: LRO1 [YNR008W]

3557. r_2969_reverse
   triglyceride (1-18:0, 2-16:1, 3-18:1) + 1-acylglycerophosphocholine (16:1) => diglyceride (1-18:0, 2-16:1) + phosphatidylcholine (1-16:1, 2-18:1)  (endoplasmic reticulum membrane)
   Genes: LRO1 [YNR008W]

3558. r_2905_forward
   diglyceride (1-18:0, 2-16:1) + phosphatidylethanolamine (1-16:1, 2-18:1) => triglyceride (1-18:0, 2-16:1, 3-18:1) + 1-acylglycerophosphoethanolamine (16:1)  (endoplasmic reticulum membrane)
   Genes: LRO1 [YNR008W]

3559. r_2970_reverse
   triglyceride (1-18:0, 2-16:1, 3-18:1) + 1-acylglycerophosphocholine (18:0) => diglyceride (1-18:0, 2-16:1) + phosphatidylcholine (1-18:0, 2-18:1)  (endoplasmic reticulum membrane)
   Genes: LRO1 [YNR008W]

3560. r_2906_forward
   diglyceride (1-18:0, 2-16:1) + phosphatidylethanolamine (1-18:0, 2-18:1) => triglyceride (1-18:0, 2-16:1, 3-18:1) + 1-acylglycerophosphoethanolamine (18:0)  (endoplasmic reticulum membrane)
   Genes: LRO1 [YNR008W]

3561. r_4034_forward
   triglyceride (1-18:0, 2-16:1, 3-18:1) => 0.679012 triglyceride  (endoplasmic reticulum membrane)

3562. r_2907_forward
   diglyceride (1-18:0, 2-16:1) + phosphatidylethanolamine (1-18:1, 2-18:1) => triglyceride (1-18:0, 2-16:1, 3-18:1) + 1-acylglycerophosphoethanolamine (18:1)  (endoplasmic reticulum membrane)
   Genes: LRO1 [YNR008W]

3563. r_2931_reverse
   triglyceride (1-16:1, 2-18:1, 3-18:1) + 1-acylglycerophosphoethanolamine (18:1) => diglyceride (1-16:1, 2-18:1) + phosphatidylethanolamine (1-18:1, 2-18:1)  (endoplasmic reticulum membrane)
   Genes: LRO1 [YNR008W]

3564. r_2533_forward
   diglyceride (1-16:1, 2-18:1) + CDP-choline => H+ + CMP + phosphatidylcholine (1-16:1, 2-18:1)  (endoplasmic reticulum membrane)
   Genes: EPT1 [YHR123W]

3565. r_2961_forward
   diglyceride (1-16:1, 2-16:1) + phosphatidylcholine (1-16:1, 2-18:1) => triglyceride (1-16:1, 2-16:1, 3-18:1) + 1-acylglycerophosphocholine (16:1)  (endoplasmic reticulum membrane)
   Genes: LRO1 [YNR008W]

3566. r_2977_reverse
   triglyceride (1-18:1, 2-16:1, 3-18:1) + 1-acylglycerophosphocholine (16:1) => diglyceride (1-18:1, 2-16:1) + phosphatidylcholine (1-16:1, 2-18:1)  (endoplasmic reticulum membrane)
   Genes: LRO1 [YNR008W]

3567. r_2912_forward
   diglyceride (1-18:1, 2-16:1) + phosphatidylethanolamine (1-16:0, 2-18:1) => triglyceride (1-18:1, 2-16:1, 3-18:1) + 1-acylglycerophosphoethanolamine (16:0)  (endoplasmic reticulum membrane)
   Genes: LRO1 [YNR008W]

3568. r_2976_reverse
   triglyceride (1-18:1, 2-16:1, 3-18:1) + 1-acylglycerophosphocholine (16:0) => diglyceride (1-18:1, 2-16:1) + phosphatidylcholine (1-16:0, 2-18:1)  (endoplasmic reticulum membrane)
   Genes: LRO1 [YNR008W]

3569. r_2913_forward
   diglyceride (1-18:1, 2-16:1) + phosphatidylethanolamine (1-16:1, 2-18:1) => triglyceride (1-18:1, 2-16:1, 3-18:1) + 1-acylglycerophosphoethanolamine (16:1)  (endoplasmic reticulum membrane)
   Genes: LRO1 [YNR008W]

3570. r_2978_reverse
   triglyceride (1-18:1, 2-16:1, 3-18:1) + 1-acylglycerophosphocholine (18:0) => diglyceride (1-18:1, 2-16:1) + phosphatidylcholine (1-18:0, 2-18:1)  (endoplasmic reticulum membrane)
   Genes: LRO1 [YNR008W]

3571. r_2914_forward
   diglyceride (1-18:1, 2-16:1) + phosphatidylethanolamine (1-18:0, 2-18:1) => triglyceride (1-18:1, 2-16:1, 3-18:1) + 1-acylglycerophosphoethanolamine (18:0)  (endoplasmic reticulum membrane)
   Genes: LRO1 [YNR008W]

3572. r_4036_forward
   triglyceride (1-18:1, 2-16:1, 3-18:1) => 0.679012 triglyceride  (endoplasmic reticulum membrane)

3573. r_2915_forward
   diglyceride (1-18:1, 2-16:1) + phosphatidylethanolamine (1-18:1, 2-18:1) => triglyceride (1-18:1, 2-16:1, 3-18:1) + 1-acylglycerophosphoethanolamine (18:1)  (endoplasmic reticulum membrane)
   Genes: LRO1 [YNR008W]

3574. r_2939_reverse
   triglyceride (1-18:0, 2-18:1, 3-18:1) + 1-acylglycerophosphoethanolamine (18:1) => diglyceride (1-18:0, 2-18:1) + phosphatidylethanolamine (1-18:1, 2-18:1)  (endoplasmic reticulum membrane)
   Genes: LRO1 [YNR008W]